Lactobacillus plantarum strain P31 (Tjmoutinho/Lactobacillus): Alanine, aspartate and glutamate metabolism
Organism: Lactiplantibacillus plantarum
14 reactions and 20 genes.
The model file names no subsystems; reactions are grouped by the subsystem or pathway that their identifiers have in BiGG, VMH, KEGG or MetaCyc, so a group may be only a fragment of its pathway.

1. Succinate-semialdehyde:NADP+ oxidoreductase (rxn00509_c), EC 1.2.1.16, 1.2.1.79
   H2O + NADP + 4-Oxobutanoate => NADPH + Succinate + 2 H+  (cytosol)
   Genes: 1590_._328_._peg_._1230

2. N-Acetyl-L-aspartate amidohydrolase (rxn00345_c), EC 3.5.1.15
   H2O + N-Acetyl-L-aspartate <=> Acetate + L-Aspartate  (cytosol)
   Genes: 1590_._328_._peg_._1825

3. L-aspartate:L-glutamine amido-ligase (AMP-forming) (rxn00416_c), EC 6.3.5.4
   H2O + ATP + L-Aspartate + L-Glutamine => PPi + AMP + L-Glutamate + 2 H+ + L-Asparagine  (cytosol)
   Genes: 1590_._328_._peg_._1225 or 1590_._328_._peg_._2247

4. L-Glutamate:ammonia ligase (ADP-forming) (rxn00187_c), EC 6.3.1.2
   ATP + NH3 + L-Glutamate => ADP + Phosphate + L-Glutamine + H+  (cytosol)
   Genes: 1590_._328_._peg_._571

5. L-Glutamate:NADP+ oxidoreductase (deaminating) (rxn00184_c), EC 1.4.1.3, 1.4.1.4
   H2O + NADP + L-Glutamate <=> NADPH + NH3 + 2-Oxoglutarate + H+  (cytosol)
   Genes: 1590_._328_._peg_._1388

6. L-Aspartate:2-oxoglutarate aminotransferase (rxn00260_c), EC 2.6.1.1
   2-Oxoglutarate + L-Aspartate <=> L-Glutamate + Oxaloacetate  (cytosol)
   Genes: 1590_._328_._peg_._1743 or 1590_._328_._peg_._1879 or 1590_._328_._peg_._1880 or 1590_._328_._peg_._2705 or 1590_._328_._peg_._2707 or 1590_._328_._peg_._3148 or 1590_._328_._peg_._711

7. L-glutamate 1-carboxy-lyase (4-aminobutanoate-forming) (rxn00194_c), EC 4.1.1.15
   L-Glutamate + H+ => CO2 + GABA  (cytosol)
   Genes: 1590_._328_._peg_._385

8. L-Asparagine amidohydrolase (rxn00342_c), EC 3.5.1.1, 3.5.1.38
   H2O + L-Asparagine => NH3 + L-Aspartate  (cytosol)
   Genes: 1590_._328_._peg_._3061

9. L-Aspartate:ammonia ligase (AMP-forming) (rxn00340_c), EC 6.3.1.1, 6.3.5.4
   ATP + NH3 + L-Aspartate => PPi + AMP + 2 H+ + L-Asparagine  (cytosol)
   Genes: 1590_._328_._peg_._2267

10. L-Citrulline:L-aspartate ligase (AMP-forming) (rxn01434_c), EC 6.3.4.5
   ATP + L-Aspartate + Citrulline <=> PPi + AMP + 2 H+ + L-Argininosuccinate  (cytosol)
   Genes: 1590_._328_._peg_._2222

11. 2-(Nomega-L-arginino)succinate arginine-lyase (fumarate-forming) (rxn00802_c), EC 4.3.2.1
   L-Argininosuccinate <=> L-Arginine + Fumarate  (cytosol)
   Genes: 1590_._328_._peg_._2223

12. L-Aspartate ammonia-lyase (rxn00347_c), EC 3.5.1.38, 4.3.1.1
   L-Aspartate <=> NH3 + Fumarate  (cytosol)
   Genes: 1590_._328_._peg_._2957

13. Succinate-semialdehyde:NAD+ oxidoreductase (rxn00508_c), EC 1.2.1.16, 1.2.1.24
   H2O + NAD + 4-Oxobutanoate => NADH + Succinate + 2 H+  (cytosol)
   Genes: 1590_._328_._peg_._1230

14. Carbon-dioxide:ammonia ligase (ADP-forming,carbamate-phosphorylating) (rxn00113_c), EC 6.3.4.16, 6.3.4.16-
   H2O + 2 ATP + CO2 + NH3 <=> 2 ADP + Phosphate + 3 H+ + Carbamoylphosphate  (cytosol)
   Genes: 1590_._328_._peg_._1912